AGORA2 Escherichia coli 2875000: Butanoate metabolism
Organism: Escherichia coli 2875000
9 reactions and 8 genes.

- (S)-3-hydroxybutanoyl-CoA(4-) ⇌ (R)-3-hydroxybutanoyl-CoA(4-) in the cytosol. (S)-3-Hydroxybutanoyl-coa[c] 3-epimerase (EC 5.1.2.3), encoded by (EC2875000_RS11065 or EC2875000_RS02855) or (EC2875000_RS02855 or EC2875000_RS11065). MetaNetX MNXR6494.
- Acetoacetyl-CoA + Acetate ⇌ Acetoacetate + Acetyl-CoA in the cytosol. Acetyl-CoA:acetoacetyl-CoA transferase, reversible (EC 2.8.3.8), encoded by EC2875000_RS14075 and EC2875000_RS14075. MetaNetX MNXR340.
- (R)-3-hydroxybutyrate + NAD+ ⇌ Acetoacetate + H+ + NADH in the cytosol. (R)-3-Hydroxybutanoate:NAD+ oxidoreductase (EC 1.1.1.30), encoded by EC2875000_RS08910. MetaNetX MNXR943.
- Acetate + Butanoyl-CoA ⇌ Acetyl-CoA + Butyrate in the cytosol. Acetyl-CoA:butyrate-CoA transferase, reversible (EC 2.8.3.8), encoded by EC2875000_RS14075 and EC2875000_RS14075. MetaNetX MNXR980.
- FAD + glutaryl-CoA(5-) + H+ → crotonoyl-CoA(4-) + CO2 + FADH2 in the cytosol. glutaryl-CoA dehydrogenase (EC 1.3.8.6), no gene assigned. MetaNetX MNXR83034.
- crotonoyl-CoA(4-) + H+ + NADH ⇌ Butanoyl-CoA + NAD+ in the cytosol. acyl-CoA dehydrogenase (butanoyl-CoA) (EC 1.3.8.1), encoded by EC2875000_RS21270. MetaNetX MNXR410.
- D-Malate + NAD+ → CO2 + NADH + Pyruvate in the cytosol. malate decarboxylating oxidoreductase (decarboxylating) (EC 1.1.1.83), encoded by EC2875000_RS13730 and EC2875000_RS13730. MetaNetX MNXR3382.
- H2O + NAD+ + Succinic semialdehyde ⇌ 2 H+ + NADH + Succinate in the cytosol. succinate-semialdehyde dehydrogenase (NAD), reversible (EC 1.2.1.16, 1.2.1.24), encoded by EC2875000_RS14845. MetaNetX MNXR4909.
- H2O + NADP+ + Succinic semialdehyde ⇌ 2 H+ + NADPH + Succinate in the cytosol. succinate-semialdehyde dehydrogenase (NADP), reversible (EC 1.2.1.16), encoded by EC2875000_RS09290. MetaNetX MNXR4910.

Genes: EC2875000_RS11065, EC2875000_RS02855, EC2875000_RS14075, EC2875000_RS21270, EC2875000_RS08910, EC2875000_RS13730, EC2875000_RS14845, EC2875000_RS09290